HS (PaulineGHG/aucomana): cytochrome c biogenesis (system I type)
Organism: an organism or community that the file does not name
3 reactions and 3 genes.

1. RXN-21407
   protoheme [cytosol] + a CcmCDE complex [cytosol] + an oxidized unknown electron carrier [cytosol] + H+ [cytosol] → a heme(III)-bound CcmCDE complex [extracellular] + a reduced unknown one electron carrier [cytosol]
   Genes: CP000802_1_2324

2. RXN-21422
   an apo-[c-type cytochrome] with reduced L-cysteine residues + a CcmH protein with an internal disulfide bridge → an apo-[c-type cytochrome]--CcmH disulfide  (cytosol)
   Genes: CP000802_1_2321

3. RXN-21423
   an apo-[c-type cytochrome]--CcmH disulfide + a heme(III)-bound CcmE protein → a CcmE-[c-type cytochrome--CcmH disulfide] complex  (cytosol)
   Genes: CP000802_1_2323